A KEGG organism pathway
Organism: Candidatus Methanosuratincola verstraetei (Prokaryotes > Archaea > Thermoproteota > Methanosuratincola)
The steps and any description are KEGG's general ones. This genome's genes are matched to them by orthology.
Only part of this genome's gene assignments is listed here.

[Reaction sequence 1 (genes listed for only part of it)]
1) Pyruvate => (S)-2-Acetolactate. (S)-2-Acetolactate + CO2 <=> 2 Pyruvate (R00226, EC 2.2.1.6). Catalysed by acetolactate synthase I/II/III large subunit: ilvB (ACO0C9_07580); acetolactate synthase I/III small subunit: ilvN (ACO0C9_07585).
2) (S)-2-Acetolactate <=> 3-Hydroxy-3-methyl-2-oxobutanoic acid (R05071, EC 1.1.1.86). Catalysed by ketol-acid reductoisomerase: ilvC (ACO0C9_07595).
3) 3-Hydroxy-3-methyl-2-oxobutanoic acid => (R)-2,3-Dihydroxy-3-methylbutanoate. (R)-2,3-Dihydroxy-3-methylbutanoate + NADP+ <=> 3-Hydroxy-3-methyl-2-oxobutanoic acid + NADPH + H+ (R04440, EC 1.1.1.86). Catalysed by ketol-acid reductoisomerase: ilvC.
Alternative to steps 2-3: (S)-2-Acetolactate => (R)-2,3-Dihydroxy-3-methylbutanoate. (R)-2,3-Dihydroxy-3-methylbutanoate + NADP+ <=> (S)-2-Acetolactate + NADPH + H+ (R04439, EC 1.1.1.86). Catalysed by ketol-acid reductoisomerase: ilvC.
4) (R)-2,3-Dihydroxy-3-methylbutanoate => 3-Methyl-2-oxobutanoic acid. (R)-2,3-Dihydroxy-3-methylbutanoate <=> 3-Methyl-2-oxobutanoic acid + H2O (R04441, EC 4.2.1.9). Catalysed by dihydroxy-acid dehydratase: ilvD (ACO0C9_00210).
5) 3-Methyl-2-oxobutanoic acid <=> L-Valine. Reaction R01214.
6) New starting compound: 2-Oxobutanoate => (S)-2-Aceto-2-hydroxybutanoate. Pyruvate + 2-Oxobutanoate <=> (S)-2-Aceto-2-hydroxybutanoate + CO2 (R08648, EC 2.2.1.6). Catalysed by acetolactate synthase I/II/III large subunit: ilvB; acetolactate synthase I/III small subunit: ilvN.
7) (S)-2-Aceto-2-hydroxybutanoate <=> (R)-3-Hydroxy-3-methyl-2-oxopentanoate (R05069, EC 1.1.1.86). Catalysed by ketol-acid reductoisomerase: ilvC.
8) (R)-3-Hydroxy-3-methyl-2-oxopentanoate => (R)-2,3-Dihydroxy-3-methylpentanoate. (R)-2,3-Dihydroxy-3-methylpentanoate + NADP+ <=> (R)-3-Hydroxy-3-methyl-2-oxopentanoate + NADPH + H+ (R05068, EC 1.1.1.86). Catalysed by ketol-acid reductoisomerase: ilvC.
9) (R)-2,3-Dihydroxy-3-methylpentanoate => (S)-3-Methyl-2-oxopentanoic acid. (R)-2,3-Dihydroxy-3-methylpentanoate <=> (S)-3-Methyl-2-oxopentanoic acid + H2O (R05070, EC 4.2.1.9). Catalysed by dihydroxy-acid dehydratase: ilvD.
10) (S)-3-Methyl-2-oxopentanoic acid <=> L-Isoleucine. Reaction R02199.

[Further reactions]
L-2-Aminoadipate => LysW-gamma-L-alpha-aminoadipate. L-2-Aminoadipate + alpha-Aminoadipate carrier protein LysW + ATP <=> LysW-gamma-L-alpha-aminoadipate + ADP + Orthophosphate (R09775, EC 6.3.2.43). Catalysed by [lysine-biosynthesis-protein LysW]---L-2-aminoadipate ligase: lysX (ACO0C9_01445), lysX (ACO0C9_07310).
LysW-gamma-L-alpha-aminoadipyl 6-phosphate => LysW-gamma-L-alpha-aminoadipate 6-semialdehyde. LysW-gamma-L-alpha-aminoadipyl 6-phosphate + NADPH + H+ <=> LysW-gamma-L-alpha-aminoadipate 6-semialdehyde + NADP+ + Orthophosphate (R09777, EC 1.2.1.103). Catalysed by [amino group carrier protein]-6-phospho-L-2-aminoadipate/5-phospho-L-glutamate reductase: argC (ACO0C9_07305).
LysW-L-glutamyl 5-phosphate => LysW-L-glutamate 5-semialdehyde. LysW-L-glutamyl 5-phosphate + NADPH + H+ <=> LysW-L-glutamate 5-semialdehyde + NADP+ + Orthophosphate (R10931, EC 1.2.1.106). Catalysed by [amino group carrier protein]-6-phospho-L-2-aminoadipate/5-phospho-L-glutamate reductase: argC.
4-Phospho-L-aspartate => L-Aspartate 4-semialdehyde. L-Aspartate 4-semialdehyde + Orthophosphate + NADP+ <=> 4-Phospho-L-aspartate + NADPH + H+ (R02291, EC 1.2.1.11). Catalysed by aspartate-semialdehyde dehydrogenase: asd (ACO0C9_01490).
2-Oxoglutarate => Succinyl-CoA. 2 Reduced ferredoxin + Succinyl-CoA + CO2 + 2 H+ <=> 2 Oxidized ferredoxin + 2-Oxoglutarate + CoA (R01197, EC 1.2.7.11, 1.2.7.3). Catalysed by 2-oxoglutarate/2-oxoacid ferredoxin oxidoreductase subunit alpha: ACO0C9_01380.
2-Oxoadipate <=> L-2-Aminoadipate. L-2-Aminoadipate + 2-Oxoglutarate <=> 2-Oxoadipate + L-Glutamate (R01939, EC 2.6.1.39). Catalysed by 2-aminoadipate transaminase: ACO0C9_00990.
Pyruvate => Acetyl-CoA. 2 Reduced ferredoxin + Acetyl-CoA + CO2 + 2 H+ <=> 2 Oxidized ferredoxin + Pyruvate + CoA (R01196, EC 1.2.7.1, 1.2.7.11). Catalysed by pyruvate ferredoxin oxidoreductase beta subunit: ACO0C9_05940; pyruvate ferredoxin oxidoreductase delta subunit: ACO0C9_05950; 2-oxoglutarate/2-oxoacid ferredoxin oxidoreductase subunit alpha: ACO0C9_01380; 2-oxoisovalerate/pyruvate ferredoxin oxidoreductase gamma subunit: ACO0C9_06950.
3-Methyl-2-oxobutanoic acid => 2-Methylpropanoyl-CoA. 3-Methyl-2-oxobutanoic acid + CoA + 2 Oxidized ferredoxin <=> 2-Methylpropanoyl-CoA + CO2 + 2 Reduced ferredoxin + H+ (R07160, EC 1.2.7.7). Catalysed by 2-oxoisovalerate/pyruvate ferredoxin oxidoreductase gamma subunit: ACO0C9_06950.
2-Oxobutanoate => Propanoyl-CoA. 2 Oxidized ferredoxin + 2-Oxobutanoate + CoA <=> 2 Reduced ferredoxin + Propanoyl-CoA + CO2 + 2 H+ (R01199, EC 1.2.7.1). Catalysed by pyruvate ferredoxin oxidoreductase beta subunit: ACO0C9_05940; pyruvate ferredoxin oxidoreductase delta subunit: ACO0C9_05950; 2-oxoisovalerate/pyruvate ferredoxin oxidoreductase gamma subunit: ACO0C9_06950.
(S)-3-Methyl-2-oxopentanoic acid => (S)-2-Methylbutanoyl-CoA. (S)-3-Methyl-2-oxopentanoic acid + CoA + 2 Oxidized ferredoxin <=> (S)-2-Methylbutanoyl-CoA + CO2 + 2 Reduced ferredoxin + H+ (R08567, EC 1.2.7.7). Catalysed by 2-oxoisovalerate/pyruvate ferredoxin oxidoreductase gamma subunit: ACO0C9_06950.
4-Methyl-2-oxopentanoate => 3-Methylbutanoyl-CoA. 4-Methyl-2-oxopentanoate + CoA + 2 Oxidized ferredoxin <=> 3-Methylbutanoyl-CoA + CO2 + 2 Reduced ferredoxin + H+ (R08566, EC 1.2.7.7). Catalysed by 2-oxoisovalerate/pyruvate ferredoxin oxidoreductase gamma subunit: ACO0C9_06950.
L-Alanine <=> Pyruvate. L-Alanine + Glyoxylate <=> Pyruvate + Glycine (R00369, EC 2.6.1.-). Catalysed by 2-aminoadipate transaminase: ACO0C9_00990.

The pathway described above: 2-Oxocarboxylic acid metabolism - Candidatus Methanosuratincola verstraetei
KEGG pathway mvj01210
Class: Pathway map

[Modules complete in this genome]
Lysine biosynthesis, mediated by LysW, 2-aminoadipate => lysine (M00031)
